output_orthofinder_from_HS (PaulineGHG/aucomana): glycogen biosynthesis I (from ADP-D-Glucose)
Organism: an organism or community that the file does not name
4 reactions and 4 genes.

reaction | equation | compartment | EC | gene rule | PMID
GLUC1PADENYLTRANS-RXN: glucose-1-phosphate adenylyltransferase | H+ + ATP + α-D-glucopyranose 1-phosphate → ADP-α-D-glucose + diphosphate | cytosol | - | ECIAI1_3576 | -
GLYCOGENSYN-RXN: starch synthase | ADP-α-D-glucose + a (1→4)-α-D-glucan ⇌ ADP + a (1→4)-α-D-glucan | cytosol | - | ECIAI1_3575 | -
GLYCOGEN-BRANCH-RXN: 1,4-alpha-glucan branching enzyme | a (1→4)-α-D-glucan → a glycogen | cytosol | - | ECIAI1_3578 | -
PHOSPHOGLUCMUT-RXN: phosphoglucomutase, alpha-D-glucose phosphate-specific | α-D-glucopyranose 1-phosphate ⇌ D-glucopyranose 6-phosphate | cytosol | - | ECIAI1_0667 | -